One subsystem of 1232659.5 (emmamglass/PATHGENN), a genome-scale metabolic model of Haemophilus influenzae 2019: 10 reactions and 3 genes.
The model file names no subsystems; reactions are grouped by the subsystem or pathway that their identifiers have in BiGG, VMH, KEGG or MetaCyc, so a group may be only a fragment of its pathway.
Gene identifiers with a prefix, such as dex:HWD60_13890, appear to be sequence matches in KEGG and can belong to other species.

1. (S)-3-Hydroxyisobutyryl-CoA hydro-lyase, EC 4.2.1.17
   Methacrylyl-CoA + H2O ⇌ (S)-3-Hydroxyisobutyryl-CoA  (cytosol)
   Genes: dex:HWD60_13890

2. Enoyl-Coa Hydratase, 3-Hydroxyisovaleryl-Coa Forming, EC 4.2.1.17
   Dimethylacryloyl-CoA + H2O ⇌ 3-Hydroxyisovaleryl-CoA  (cytosol)
   Genes: dex:HWD60_13890

3. Unsaturated Acyl-Coa Hydratase, EC 4.2.1.17
   2-methyl-3-hydroxy-butyryl-CoA ⇌ Tiglyl-CoA + H2O  (cytosol)
   Genes: dex:HWD60_13890

4. Valine Transaminase, EC 2.6.1.42, 2.6.1.6
   2-Oxoglutarate + L-Valine ⇌ L-Glutamate + 3-Methyl-2-oxobutanoate  (cytosol)
   Genes: hie:R2846_1151

5. Isoleucine Transaminase, EC 2.6.1.42
   L-Isoleucine + 2-Oxoglutarate ⇌ L-Glutamate + 3MOP  (cytosol)
   Genes: hie:R2846_1151

6. BRANCHED-CHAINAMINOTRANSFERLEU-RXN, EC 2.6.1.42, 2.6.1.6, 2.6.1.67
   L-Leucine + 2-Oxoglutarate ⇌ L-Glutamate + 4MOP  (cytosol)
   Genes: hie:R2846_1151

7. 3-methyl-2-oxobutanoate dehydrogenase, 4-Methyl-2-oxopentanoate transforming, EC 1.2.4.4
   4MOP + TPP + H+ ⇌ 3-Methyl-1-hydroxybutyl-TPP + CO2  (cytosol)
   Genes: phm:PSMK_10410

8. 3-methyl-2-oxobutanoate dehydrogenase, 3-Methyl-2-oxopentanoate transforming, EC 1.2.4.4
   3MOP + TPP + H+ ⇌ 2-Methyl-1-hydroxybutyl-TPP + CO2  (cytosol)
   Genes: phm:PSMK_10410

9. 3-methyl-2-oxobutanoate dehydrogenase, EC 1.2.4.4
   TPP + H+ + 3-Methyl-2-oxobutanoate ⇌ CO2 + 2-Methyl-1-hydroxypropyl-TPP  (cytosol)
   Genes: phm:PSMK_10410

10. 3-methyl-2-oxobutanoate dehydrogenase, 2-Methyl-1-hydroxypropyl-ThPP transforming, EC 1.2.4.4
   2-Methyl-1-hydroxypropyl-TPP + Lipoamide ⇌ TPP + S-(2-Methylpropionyl)-dihydrolipoamide  (cytosol)
   Genes: phm:PSMK_10410

Genes: phm:PSMK_10410, dex:HWD60_13890, hie:R2846_1151

Subsystem: Valine, leucine and isoleucine degradation